Nucleotide metabolism - Desulfobulbus oligotrophicus
KEGG pathway dog01232
Organism: Desulfobulbus oligotrophicus (Prokaryotes > Bacteria > Thermodesulfobacteriota > Desulfobulbus)
Genes are placed on KEGG's reference pathway by orthology. The organism may not use every step.
Class: Pathway map

Guanine ribonucleotide biosynthesis, IMP => GDP,GTP (module M00050, complete in this genome)
1. IMP => Xanthosine 5'-phosphate. IMP + NAD+ + H2O <=> Xanthosine 5'-phosphate + NADH + H+ (R01130, EC 1.1.1.205). Catalysed by IMP dehydrogenase: guaB (HP555_01135).
2. Xanthosine 5'-phosphate => GMP. ATP + Xanthosine 5'-phosphate + Ammonia <=> AMP + Diphosphate + GMP (R01230, EC 6.3.5.2). Catalysed by GMP synthase (glutamine-hydrolysing): guaA (HP555_01130). Alternatively: ATP + Xanthosine 5'-phosphate + L-Glutamine + H2O <=> AMP + Diphosphate + GMP + L-Glutamate (R01231, EC 6.3.5.2). Catalysed by GMP synthase (glutamine-hydrolysing): guaA.
3. GMP <=> GDP. ATP + GMP <=> ADP + GDP (R00332, EC 2.7.4.8). Catalysed by guanylate kinase: gmk (HP555_06675).
4. GDP <=> GTP. ATP + GDP <=> ADP + GTP (R00330, EC 2.7.4.6). Catalysed by nucleoside-diphosphate kinase: ndk (HP555_10120).

Pyrimidine ribonucleotide biosynthesis, UMP => UDP/UTP,CDP/CTP (module M00052, complete in this genome)
1. UMP <=> UDP. ATP + UMP <=> ADP + UDP (R00158, EC 2.7.4.22). Catalysed by uridylate kinase: HP555_07720.
2. UDP <=> UTP. ATP + UDP <=> ADP + UTP (R00156, EC 2.7.4.6). Catalysed by nucleoside-diphosphate kinase: ndk.
3. UTP => CTP. ATP + UTP + Ammonia <=> ADP + Orthophosphate + CTP (R00571, EC 6.3.4.2). Catalysed by CTP synthase: HP555_04140. Alternatively: ATP + UTP + L-Glutamine + H2O <=> ADP + Orthophosphate + CTP + L-Glutamate (R00573, EC 6.3.4.2). Catalysed by CTP synthase: HP555_04140.
4. CTP <=> CDP. ATP + CDP <=> ADP + CTP (R00570, EC 2.7.4.6). Catalysed by nucleoside-diphosphate kinase: ndk.

Adenine ribonucleotide biosynthesis, IMP => ADP,ATP (module M00049, complete in this genome)
1. IMP => N6-(1,2-Dicarboxyethyl)-AMP. GTP + IMP + L-Aspartate <=> GDP + Orthophosphate + N6-(1,2-Dicarboxyethyl)-AMP (R01135, EC 6.3.4.4). Catalysed by adenylosuccinate synthase: HP555_08645.
2. N6-(1,2-Dicarboxyethyl)-AMP => AMP. N6-(1,2-Dicarboxyethyl)-AMP <=> Fumarate + AMP (R01083, EC 4.3.2.2). Catalysed by adenylosuccinate lyase: HP555_10500.
3. AMP <=> ADP. ATP + AMP <=> 2 ADP (R00127, EC 2.7.4.3). Catalysed by adenylate kinase: HP555_00565.
4. ADP <=> ATP. ATP + NDP <=> ADP + Nucleoside triphosphate (R00331, EC 2.7.4.6). Catalysed by nucleoside-diphosphate kinase: ndk.

Deoxyribonucleotide biosynthesis, ADP/GDP/CDP/UDP => dATP/dGTP/dCTP/dUTP (module M00053, partly present)
1. ADP => dADP. dADP + Thioredoxin disulfide + H2O <=> Thioredoxin + ADP (R02017, EC 1.17.4.1). Catalysed by ribonucleoside-diphosphate reductase alpha chain: HP555_13250.
2. dADP <=> dATP. ATP + dADP <=> ADP + dATP (R01137, EC 2.7.4.6). Catalysed by nucleoside-diphosphate kinase: ndk.
3. New starting compound: GDP => dGDP. dGDP + Thioredoxin disulfide + H2O <=> GDP + Thioredoxin (R02019, EC 1.17.4.1). Catalysed by ribonucleoside-diphosphate reductase alpha chain: HP555_13250.
4. dGDP <=> dGTP. ATP + dGDP <=> ADP + dGTP (R01857, EC 2.7.4.6). Catalysed by nucleoside-diphosphate kinase: ndk.
5. New starting compound: CDP => dCDP. dCDP + Thioredoxin disulfide + H2O <=> Thioredoxin + CDP (R02024, EC 1.17.4.1). Catalysed by ribonucleoside-diphosphate reductase alpha chain: HP555_13250.
6. dCDP <=> dCTP. ATP + dCDP <=> ADP + dCTP (R02326, EC 2.7.4.6). Catalysed by nucleoside-diphosphate kinase: ndk.
7. New starting compound: UDP <=> dUDP. dUDP + Thioredoxin disulfide + H2O <=> Thioredoxin + UDP (R02018, EC 1.17.4.1). Catalysed by ribonucleoside-diphosphate reductase alpha chain: HP555_13250.
8. dUDP <=> dUTP. ATP + dUDP <=> ADP + dUTP (R02331, EC 2.7.4.6). Catalysed by nucleoside-diphosphate kinase: ndk.

Pyrimidine deoxyribonucleotide biosynthesis, UDP => dTTP (module M00938, partly present)
1. UDP <=> dUDP. Reaction R02018 (HP555_13250), as in step 7 of module M00053.
2. dUDP <=> dUTP. Reaction R02331 (ndk), as in step 8 of module M00053.
3. dUTP => dUMP. dUTP + H2O <=> dUMP + Diphosphate (R02100, EC 3.6.1.23). Catalysed by dUTP diphosphatase: dut (HP555_06300).
4. dUMP => dTMP. 5,10-Methylenetetrahydrofolate + dUMP + NADPH + H+ <=> Tetrahydrofolate + dTMP + NADP+ (R06613, EC 2.1.1.148). Catalysed by thymidylate synthase (FAD): HP555_05275.
5. dTMP => dTDP. ATP + dTMP <=> ADP + dTDP (R02094, EC 2.7.4.9). Catalysed by dTMP kinase: tmk (HP555_13920).
6. dTDP <=> dTTP. ATP + dTDP <=> ADP + dTTP (R02093, EC 2.7.4.6). Catalysed by nucleoside-diphosphate kinase: ndk.

Adenine ribonucleotide degradation, AMP => Urate (module M00958, partly present)
1. AMP => IMP. Reaction R00181. No gene is listed for this step.
2. IMP => Inosine. IMP + H2O <=> Inosine + Orthophosphate (R01126, EC 3.1.3.5). Catalysed by 5'/3'-nucleotidase: surE (HP555_04905).
3. From the substrate of step 1: AMP => Adenosine. AMP + H2O <=> Adenosine + Orthophosphate (R00183, EC 3.1.3.5). Catalysed by 5'/3'-nucleotidase: surE.
4. Adenosine => Inosine. Adenosine + H2O <=> Inosine + Ammonia (R01560, EC 3.5.4.4). Catalysed by purine-nucleoside/S-methyl-5'-thioadenosine phosphorylase / adenosine deaminase: pgeF (HP555_06770).
5. Inosine <=> Hypoxanthine. Inosine + Orthophosphate <=> Hypoxanthine + alpha-D-Ribose 1-phosphate (R01863, EC 2.4.2.1). Catalysed by purine-nucleoside phosphorylase: HP555_08030; purine-nucleoside/S-methyl-5'-thioadenosine phosphorylase / adenosine deaminase: pgeF.
6. Hypoxanthine => Xanthine. Reaction R01768 or R01769. No gene is listed for this step.
7. Xanthine => Urate. Reaction R02103 or R02107. No gene is listed for this step.

Guanine ribonucleotide degradation, GMP => Urate (module M00959, partly present)
1. GMP => Guanosine. GMP + H2O <=> Guanosine + Orthophosphate (R01227, EC 3.1.3.5). Catalysed by 5'/3'-nucleotidase: surE.
2. Guanosine <=> Guanine. Guanosine + Orthophosphate <=> Guanine + alpha-D-Ribose 1-phosphate (R02147, EC 2.4.2.1). Catalysed by purine-nucleoside phosphorylase: HP555_08030; purine-nucleoside/S-methyl-5'-thioadenosine phosphorylase / adenosine deaminase: pgeF.
3. Guanine => Xanthine. Reaction R01676. No gene is listed for this step.
4. Xanthine => Urate. Reaction R02103 or R02107. No gene is listed for this step.

Further reactions
* AMP => Adenine. AMP + H2O <=> Adenine + D-Ribose 5-phosphate (R00182, EC 3.2.2.4). Catalysed by pyrimidine/purine-5'-nucleotide nucleosidase: HP555_10045.
* Hypoxanthine => IMP. IMP + Diphosphate <=> Hypoxanthine + 5-Phospho-alpha-D-ribose 1-diphosphate (R01132, EC 2.4.2.8). Catalysed by hypoxanthine phosphoribosyltransferase: hpt (HP555_02020).
* dGTP => Deoxyguanosine. dGTP + H2O <=> Deoxyguanosine + Triphosphate (R01856, EC 3.1.5.1). Catalysed by dGTPase: HP555_00470, HP555_02365.
* dGMP => Deoxyguanosine. dGMP + H2O <=> Deoxyguanosine + Orthophosphate (R01968, EC 3.1.3.5). Catalysed by 5'/3'-nucleotidase: surE.
* Deoxyguanosine <=> Guanine. Deoxyguanosine + Orthophosphate <=> Guanine + 2-Deoxy-D-ribose 1-phosphate (R01969, EC 2.4.2.1). Catalysed by purine-nucleoside phosphorylase: HP555_08030.
* Guanine => GMP. GMP + Diphosphate <=> Guanine + 5-Phospho-alpha-D-ribose 1-diphosphate (R01229, EC 2.4.2.8). Catalysed by hypoxanthine phosphoribosyltransferase: hpt.
* dGMP <=> dGDP. ATP + dGMP <=> ADP + dGDP (R02090, EC 2.7.4.8). Catalysed by guanylate kinase: gmk.
* CMP => Cytosine. CMP + H2O <=> Cytosine + D-Ribose 5-phosphate (R00510, EC 3.2.2.10). Catalysed by pyrimidine/purine-5'-nucleotide nucleosidase: HP555_10045.
* Uracil => UMP. UMP + Diphosphate <=> Uracil + 5-Phospho-alpha-D-ribose 1-diphosphate (R00966, EC 2.4.2.9). Catalysed by pyrimidine operon attenuation protein / uracil phosphoribosyltransferase: pyrR (HP555_04390).
* UMP => Uridine. UMP + H2O <=> Uridine + Orthophosphate (R00963, EC 3.1.3.5). Catalysed by 5'/3'-nucleotidase: surE.
* UMP => Uracil. UMP + H2O <=> Uracil + D-Ribose 5-phosphate (R12955, EC 3.2.2.10). Catalysed by pyrimidine/purine-5'-nucleotide nucleosidase: HP555_10045.
* CMP => Cytidine. CMP + H2O <=> Cytidine + Orthophosphate (R00511, EC 3.1.3.5). Catalysed by 5'/3'-nucleotidase: surE.
* CMP <=> CDP. ATP + CMP <=> ADP + CDP (R00512, EC 2.7.4.25). Catalysed by CMP/dCMP kinase: HP555_04085.
* dCMP => dUMP. dCMP + H2O <=> dUMP + Ammonia (R01663, EC 3.5.4.12). Catalysed by dCMP deaminase: HP555_09825.
* dUMP => dUDP. ATP + dUMP <=> ADP + dUDP (R02098, EC 2.7.4.9). Catalysed by dTMP kinase: tmk.
* dUMP => Deoxyuridine. dUMP + H2O <=> Deoxyuridine + Orthophosphate (R02102, EC 3.1.3.5). Catalysed by 5'/3'-nucleotidase: surE.
* dCMP => Deoxycytidine. dCMP + H2O <=> Deoxycytidine + Orthophosphate (R01664, EC 3.1.3.5). Catalysed by 5'/3'-nucleotidase: surE.
* dCMP <=> dCDP. ATP + dCMP <=> ADP + dCDP (R01665, EC 2.7.4.25). Catalysed by CMP/dCMP kinase: HP555_04085.
* dTMP => Thymidine. dTMP + H2O <=> Thymidine + Orthophosphate (R01569, EC 3.1.3.5). Catalysed by 5'/3'-nucleotidase: surE.
* dTMP => Thymine. dTMP + H2O <=> Thymine + 2-Deoxy-D-ribose 1-phosphate (R12956, EC 3.2.2.10). Catalysed by pyrimidine/purine-5'-nucleotide nucleosidase: HP555_10045.
* dTTP => dTMP. dTTP + H2O <=> dTMP + Diphosphate (R11323, EC 3.6.1.-). Catalysed by nucleoside triphosphate pyrophosphatase: maf (HP555_12925).
* Adenosine <=> Adenine. Adenosine + Orthophosphate <=> Adenine + alpha-D-Ribose 1-phosphate (R01561, EC 2.4.2.1). Catalysed by purine-nucleoside phosphorylase: HP555_08030; purine-nucleoside/S-methyl-5'-thioadenosine phosphorylase / adenosine deaminase: pgeF.
* Xanthine => Xanthosine 5'-phosphate. Xanthosine 5'-phosphate + Diphosphate <=> Xanthine + 5-Phospho-alpha-D-ribose 1-diphosphate (R02142, EC 2.4.2.8). Catalysed by hypoxanthine phosphoribosyltransferase: hpt.
* Xanthosine 5'-phosphate => Xanthosine. Xanthosine 5'-phosphate + H2O <=> Xanthosine + Orthophosphate (R02719, EC 3.1.3.5). Catalysed by 5'/3'-nucleotidase: surE.
* Xanthosine <=> Xanthine. Xanthosine + Orthophosphate <=> Xanthine + alpha-D-Ribose 1-phosphate (R02297, EC 2.4.2.1). Catalysed by purine-nucleoside phosphorylase: HP555_08030.
* ATP => dATP. ATP + Formate <=> dATP + CO2 + H2O (R11634, EC 1.1.98.6). Catalysed by ribonucleoside-triphosphate reductase (formate): HP555_03645.
* GTP => dGTP. GTP + Formate <=> dGTP + CO2 + H2O (R11633, EC 1.1.98.6). Catalysed by ribonucleoside-triphosphate reductase (formate): HP555_03645.
* UTP => UMP. UTP + H2O <=> UMP + Diphosphate (R00662, EC 3.6.1.-). Catalysed by nucleoside triphosphate pyrophosphatase: maf.
* UTP => dUTP. UTP + Formate <=> dUTP + CO2 + H2O (R11635, EC 1.1.98.6). Catalysed by ribonucleoside-triphosphate reductase (formate): HP555_03645.
* CTP => CMP. CTP + H2O <=> CMP + Diphosphate (R00515, EC 3.6.1.-). Catalysed by nucleoside triphosphate pyrophosphatase: maf.
* CTP => dCTP. CTP + Formate <=> dCTP + CO2 + H2O (R11636, EC 1.1.98.6). Catalysed by ribonucleoside-triphosphate reductase (formate): HP555_03645.
* XTP => Xanthosine 5'-phosphate. XTP + H2O <=> Xanthosine 5'-phosphate + Diphosphate (R02720, EC 3.6.1.66). Catalysed by XTP/dITP diphosphohydrolase: HP555_03685.
* dIDP <=> dITP. ATP + dIDP <=> ADP + dITP (R03530, EC 2.7.4.6). Catalysed by nucleoside-diphosphate kinase: ndk.
* dITP => 2'-Deoxyinosine 5'-phosphate. dITP + H2O <=> 2'-Deoxyinosine 5'-phosphate + Diphosphate (R03531, EC 3.6.1.66). Catalysed by XTP/dITP diphosphohydrolase: HP555_03685.
* 2'-Deoxyinosine 5'-phosphate => Deoxyinosine. 2'-Deoxyinosine 5'-phosphate + H2O <=> Deoxyinosine + Orthophosphate (R12958, EC 3.1.3.5). Catalysed by 5'/3'-nucleotidase: surE.
* Deoxyinosine <=> Hypoxanthine. Deoxyinosine + Orthophosphate <=> Hypoxanthine + 2-Deoxy-D-ribose 1-phosphate (R02748, EC 2.4.2.1). Catalysed by purine-nucleoside phosphorylase: HP555_08030.
* IDP <=> ITP. ATP + IDP <=> ADP + ITP (R00722, EC 2.7.4.6). Catalysed by nucleoside-diphosphate kinase: ndk.
* dAMP <=> dADP. ATP + dAMP <=> ADP + dADP (R01547, EC 2.7.4.3). Catalysed by adenylate kinase: HP555_00565.
* dAMP => Deoxyadenosine. dAMP + H2O <=> Deoxyadenosine + Orthophosphate (R02088, EC 3.1.3.5). Catalysed by 5'/3'-nucleotidase: surE.
* Deoxyadenosine <=> Adenine. Deoxyadenosine + Orthophosphate <=> Adenine + 2-Deoxy-D-ribose 1-phosphate (R02557, EC 2.4.2.1). Catalysed by purine-nucleoside phosphorylase: HP555_08030.

Modules complete in this genome
* Adenine ribonucleotide biosynthesis, IMP => ADP,ATP (M00049)
* Guanine ribonucleotide biosynthesis, IMP => GDP,GTP (M00050)
* Pyrimidine ribonucleotide biosynthesis, UMP => UDP/UTP,CDP/CTP (M00052)
